AGORA2 Brevibacillus agri 5 2, a genome-scale metabolic model of Brevibacillus agri 5 2: subsystems with one or two reactions

Benzoate degradation
1. 3-oxoadipyl-CoA thiolase (3OXCOAT), EC 2.3.1.174
   CoA + 3-Oxoadipyl-CoA → Acetyl-CoA + Succinyl-CoA  (cytosol)
2. 3-oxoadipate enol-lactone hydrolase (OXOAEL), EC 3.1.1.24
   5-Oxo-4,5-dihydrofuran-2-acetate + H2O → 3-Oxoadipate + H+  (cytosol)
   Genes: g.240096.CDS.4663 or g.240096.CDS.910

Phosphonate and phosphinate metabolism
1. 2 aminoethylphosphonate pyruvate transaminase (AEPPT), EC 2.6.1.37
   (2-Aminoethyl)phosphonate + Pyruvate → L-alanine + Phosphonoacetaldehyde  (cytosol)
   Genes: g.240096.CDS.1867

Vitamin A metabolism
1. Beta-Carotene Dioxygenase (BCDO), EC 1.13.11.63, 1.14.99.36
   beta-carotene + O2 → 2 All-trans-Retinal  (cytosol)
   Genes: g.240096.CDS.4779
2. Retinol Dehydrogenase (All-Trans) (RDH1), EC 1.1.1.1, 1.1.1.105
   NAD+ + All-trans-Retinol ⇌ H+ + NADH + All-trans-Retinal  (cytosol)
   Genes: g.240096.CDS.2521 or g.240096.CDS.5375 or g.240096.CDS.1897 or g.240096.CDS.1492 or g.240096.CDS.3683 or g.240096.CDS.3380 or g.240096.CDS.3927 or g.240096.CDS.5261 or g.240096.CDS.503

Others
1. NG,NG-Dimethyl-L-arginine dimethylamidohydrolase (DMLARGAH), EC 3.5.3.18
   NG,NG-Dimethyl-L-arginine + H2O ⇌ L-citrulline + Dimethylamine  (cytosol)
   Genes: g.240096.CDS.565 or g.240096.CDS.1549
2. NADPH protein-disulfide oxidoreductase (PRODTHLOX)
   NADP+ + Protein dithiol ⇌ H+ + NADPH + Protein disulfide  (cytosol)
   Genes: g.240096.CDS.5209

Nucleotide sugar metabolism
1. Glucose-1-Phosphate Thymidylyltransferase (G1PTT), EC 2.7.7.24
   dTTP + D-Glucose 1-phosphate + H+ → dTDP-glucose(2-) + Diphosphate  (cytosol)
   Genes: g.240096.CDS.837
2. DTDPglucose 4, 6-Dehydratase (TDPGDH), EC 4.2.1.46
   dTDP-glucose(2-) → dTDP-4-dehydro-6-deoxy-alpha-D-glucose(2-) + H2O  (cytosol)
   Genes: g.240096.CDS.328

tRNA Charging
1. glutamyl-tRNA reductase (GLUTRR), EC 1.2.1.70
   L-Glutamyl-tRNA(Glu) + H+ + NADPH → L-Glutamate 1-semialdehyde + NADP+ + tRNA (Glu)  (cytosol)
   Genes: g.240096.CDS.3082
2. Glutamyl-tRNA synthetase (GLUTRS), EC 6.1.1.17
   ATP + L-glutamate + tRNA (Glu) → AMP + L-Glutamyl-tRNA(Glu) + Diphosphate  (cytosol)
   Genes: g.240096.CDS.2416

Miscellaneous
1. Carboxylic Acid Dissociation (H2CO3D), EC 4.2.1.1
   CO2 + H2O ⇌ H+ + Bicarbonate  (cytosol)
   Genes: g.240096.CDS.724
2. Peroxidase (Multiple Substrates) (PRDX), EC 1.11.1.21, 1.11.1.6, 1.11.1.7
   Hydrogen peroxide + methanol → formaldehyde + 2 H2O  (cytosol)
   Genes: g.240096.CDS.4611

Biosynthesis of siderophore group nonribosomal peptides
1. isochorismatase (ICHORT), EC 3.3.2.1
   H2O + Isochorismate → 2,3-Dihydro-2,3-dihydroxybenzoate + Pyruvate  (cytosol)
   Genes: g.240096.CDS.3089 or g.240096.CDS.1404
2. Isochorismate pyruvate-lyase (salicylate-forming) (SALCS2), EC 4.1.99.-
   Isochorismate → Pyruvate + Salicylic acid, o-Hydroxybenzoic acid  (cytosol)
   Genes: g.240096.CDS.5431

Squalene and cholesterol synthesis
1. Isopentenyl-Diphosphate D-Isomerase (IPDDI), EC 5.3.3.2
   Isopentenyl diphosphate ⇌ Dimethylallyl diphosphate  (cytosol)
   Genes: g.240096.CDS.700
2. Mevalonate Kinase (ATP) Cytosol (MEVK1c)
   ATP + (R)-mevalonate → (R)-5-phosphonatomevalonate(3-) + ADP + H+  (cytosol)
   Genes: g.240096.CDS.5396

Taurine and hypotaurine metabolism
1. 3-Sulfoalanine Carboxy-Lyase (LCYSTCBOXL), EC 4.1.1.15, 4.1.1.29
   L-cysteate(1-) + H+ → CO2 + Taurine  (cytosol)
   Genes: g.240096.CDS.3265 or g.240096.CDS.4952

Naphthalene degradation
1. Spore photoproduct lyase (EC 4.1.99.-) (NP2MSUCCS)
   2-Methylnaphthalene + Fumarate → Naphthyl-2-methyl-succinic acid  (cytosol)
   Genes: g.240096.CDS.5431
2. Acetyl-CoA:acetoacetyl-CoA transferase, alpha subunit (EC 2.8.3.8) (SNCOAT), EC 2.8.3.-
   Naphthyl-2-methyl-succinic acid + Succinyl-CoA ⇌ Naphthyl-2-methyl-succinyl-CoA + Succinate  (cytosol)
   Genes: (g.240096.CDS.4901 or g.240096.CDS.3981) and (g.240096.CDS.4789 or g.240096.CDS.5102)

Oxidative phosphorylation
1. Inorganic Diphosphatase (PPA), EC 3.6.1.1
   H2O + Diphosphate → H+ + 2 phosphate  (cytosol)
   Genes: g.240096.CDS.562 or g.240096.CDS.3288

Methane metabolism
1. (2R)-O-phospho-3-sulfolactate sulfo-lyase (PSLACL), EC 4.4.1.19
   (2R)-O-phospho-3-sulfolactic acid ⇌ H+ + Phosphoenolpyruvate + Sulfite  (cytosol)
   Genes: g.240096.CDS.826

Lipoate metabolism
1. RE1944 (RE1944C), EC 2.3.1.65
   ATP + Lipoate ⇌ lipoyl-AMP(1-) + Diphosphate  (cytosol)
   Genes: g.240096.CDS.235 or g.240096.CDS.1962 or g.240096.CDS.3550 or g.240096.CDS.4994

Carbon fixation in photosynthetic organisms
1. Sedoheptulose 1,7-bisphosphate 1-phosphohydrolase (S17BPH)
   H2O + Sedoheptulose 1,7-bisphosphate → phosphate + Sedoheptulose 7-phosphate  (cytosol)
   Genes: g.240096.CDS.5405 or g.240096.CDS.1084

Selenoamino acid metabolism
1. Se-Adenosylselenohomocysteine Hydrolase (SEAHCYSHYD), EC 3.3.1.1
   H2O + Se-Adenosylselenohomocysteine → Adenosine + Selenohomocysteine  (cytosol)
   Genes: g.240096.CDS.1404 or g.240096.CDS.3089
2. Selanocystathionine Beta-Synthase (SELCYSTS), EC 4.2.1.22
   Selenohomocysteine + L-serine → H2O + Selenocystathionine  (cytosol)
   Genes: g.240096.CDS.770

Steroid metabolism
1. Steryl-Sulfatase (STS1), EC 3.1.6.2
   3beta-hydroxyandrost-5-en-17-one 3-sulfate(1-) + H2O → 3beta-hydroxyandrost-5-en-17-one + H+ + sulfate  (cytosol)
   Genes: g.240096.CDS.999

CoA catabolism
1. ATP:Pantothenate 4-Phosphotransferase (r0679), EC 2.7.1.33
   N-[(R)-pantothenoyl]-L-cysteinate + ATP ⇌ N-((R)-4-Phosphopantothenoyl)-L-cysteine + ADP + H+  (cytosol)
   Genes: g.240096.CDS.4208

Bile acid synthesis
1. Alcohol Dehydrogenase Bile Acid Biosynthesis (r0739)
   NAD+ + 5beta-cholestane-3alpha,7alpha,26-triol ⇌ H+ + NADH + 3alpha,7alpha-dihydroxy-5beta-cholestan-26-al  (cytosol)
   Genes: g.240096.CDS.1897 or g.240096.CDS.3683 or g.240096.CDS.1492 or g.240096.CDS.2521 or g.240096.CDS.5375 or g.240096.CDS.3927 or g.240096.CDS.3380 or g.240096.CDS.5261 or g.240096.CDS.503